One subsystem of 59842.0 (lanl/friendlyNets), a genome-scale metabolic model of Paenibacillus chondroitinus: 9 reactions and 11 genes.
The model file names no subsystems; reactions are grouped by the subsystem or pathway that their identifiers have in BiGG, VMH, KEGG or MetaCyc, so a group may be only a fragment of its pathway.

- NAD + L-Malate ⇌ NADH + Oxaloacetate + H+ in the cytosol. (S)-malate:NAD+ oxidoreductase (EC 1.1.1.299, 1.1.1.37), encoded by WP_127457425.1.
- H2O + Acetyl-CoA + Oxaloacetate → CoA + H+ + Citrate in the cytosol. acetyl-CoA:oxaloacetate C-acetyltransferase (thioester-hydrolysing) (EC 2.3.3.1, 2.3.3.16, 2.3.3.3), encoded by WP_127449793.1 or WP_127457423.1.
- Citrate ⇌ H2O + cis-Aconitate in the cytosol. citrate hydro-lyase (cis-aconitate-forming) (EC 4.2.1.3, 4.2.1.4), encoded by WP_127455078.1.
- Isocitrate ⇌ cis-Aconitate + H2O in the cytosol. isocitrate hydro-lyase (cis-aconitate-forming) (EC 4.2.1.3), encoded by WP_127455078.1.
- ATP + CoA + Succinate → Succinyl-CoA + ADP + Phosphate in the cytosol. Succinate:CoA ligase (ADP-forming) (EC 6.2.1.5), encoded by WP_127451108.1 and WP_127451110.1.
- L-Malate ⇌ H2O + Fumarate in the cytosol. (S)-malate hydro-lyase (fumarate-forming) (EC 4.2.1.2), encoded by WP_127457429.1 or WP_246069349.1.
- Isocitrate + NADP ⇌ NADPH + H+ + Oxalosuccinate in the cytosol. Isocitrate:NADP+ oxidoreductase (decarboxylating) (EC 1.1.1.42), encoded by WP_127457424.1.
- Oxalosuccinate + H+ → 2-Oxoglutarate + CO2 in the cytosol. oxalosuccinate carboxy-lyase (2-oxoglutarate-forming) (EC 1.1.1.42, 4.1.1.-), encoded by WP_127457424.1.
- CoA + 2-Oxoglutarate + 2 Oxidizedferredoxin → CO2 + H+ + Succinyl-CoA + 2 Reducedferredoxin in the cytosol. 2-oxoglutarate:ferredoxin oxidoreductase (decarboxylating) (EC 1.2.7.3), encoded by WP_127450938.1 or WP_127450938.1 or WP_127450936.1.

Subsystem: Citrate cycle (TCA cycle)